Metabolic pathways - Sinorhizobium meliloti 1021 (part 9 of 9)
KEGG pathway sme01100
Organism: Sinorhizobium meliloti 1021 (Prokaryotes > Bacteria > Alphaproteobacteria > Sinorhizobium)
The steps and any description are KEGG's general ones. This genome's genes are matched to them by orthology.

[Further reactions]
* Cob(I)alamin <=> Cobamide coenzyme. ATP + Cob(I)alamin <=> Triphosphate + Cobamide coenzyme (R01492, EC 2.5.1.17). Catalysed by cob(I)alamin adenosyltransferase: SMc00731; cob(I)alamin adenosyltransferase: cobO.
* Deoxycytidine <=> dCMP. dCMP + H2O <=> Deoxycytidine + Orthophosphate (R01664, EC 3.1.3.5, 3.1.3.89). Catalysed by 5'/3'-nucleotidase: surE; 5'-nucleotidase: SMc02559; 5'-nucleotidase / UDP-sugar diphosphatase: SMc04018.
* Pyridoxal <=> Pyridoxamine. Pyridoxamine + H2O + Oxygen <=> Pyridoxal + Ammonia + Hydrogen peroxide (R01710, EC 1.4.3.5). Catalysed by pyridoxamine 5'-phosphate oxidase: pdxH.
* Pyridoxal <=> Pyridoxine. Pyridoxine + Oxygen <=> Pyridoxal + Hydrogen peroxide (R01711, EC 1.4.3.5). Catalysed by pyridoxamine 5'-phosphate oxidase: pdxH.
* (R)-S-Lactoylglutathione <=> (R)-Lactate. (R)-S-Lactoylglutathione + H2O <=> Glutathione + (R)-Lactate (R01736, EC 3.1.2.6). Catalysed by hydroxyacylglutathione hydrolase: gloB (SMc00708), SMc01587.
* O-Acetyl-L-homoserine <=> L-Homoserine. Acetyl-CoA + L-Homoserine <=> CoA + O-Acetyl-L-homoserine (R01776, EC 2.3.1.31). Catalysed by homoserine O-succinyltransferase/O-acetyltransferase: metA.
* Quinate <=> 3-Dehydroquinate. Quinate + NAD+ <=> 3-Dehydroquinate + NADH + H+ (R01872, EC 1.1.1.24). Catalysed by quinate/shikimate dehydrogenase (NAD+): aroE2.
* D-Glucosamine <=> D-Glucosamine 6-phosphate. ATP + D-Glucosamine <=> ADP + D-Glucosamine 6-phosphate (R01961, EC 2.7.1.8). Catalysed by glucosamine kinase: SMc02875.
* O-Acetyl-L-homoserine <=> L-Homocysteine. O-Acetyl-L-homoserine + Thiosulfate + Thioredoxin + H+ <=> L-Homocysteine + Sulfite + Thioredoxin disulfide + Acetate (R02026). Catalysed by cystathionine gamma-synthase: metB; O-acetylhomoserine (thiol)-lyase: SMc01809.
* Imidazole-4-acetaldehyde <=> Imidazole-4-acetate. Imidazole-4-acetaldehyde + NAD+ + H2O <=> Imidazole-4-acetate + NADH + H+ (R04065, EC 1.2.1.3). Catalysed by aldehyde dehydrogenase (NAD+): SM_b21301, SMa1844, puuC.
* Mannitol <=> D-Mannitol 1-phosphate. D-Mannitol 1-phosphate + H2O <=> Mannitol + Orthophosphate (R02167, EC 3.1.3.22). Catalysed by mannitol-1-/sugar-/sorbitol-6-phosphatase: orf24 (SM_b21214).
* (S)-Lactaldehyde <=> Methylglyoxal. (S)-Lactaldehyde + NAD+ <=> Methylglyoxal + NADH + H+ (R10715, EC 1.1.1.6). Catalysed by glycerol dehydrogenase: gldA.
* Nicotinamide-beta-riboside <=> Nicotinamide. Nicotinamide-beta-riboside + Orthophosphate <=> Nicotinamide + alpha-D-Ribose 1-phosphate (R02294, EC 2.4.2.1). Catalysed by purine-nucleoside phosphorylase: deoD.
* Nicotinamide-beta-riboside <=> Nicotinamide D-ribonucleotide. Nicotinamide D-ribonucleotide + H2O <=> Nicotinamide-beta-riboside + Orthophosphate (R02323, EC 3.1.3.5). Catalysed by 5'/3'-nucleotidase: surE; 5'-nucleotidase / UDP-sugar diphosphatase: SMc04018.
* Nicotinamide D-ribonucleotide <=> NAD+. NAD+ + H2O <=> AMP + Nicotinamide D-ribonucleotide (R00103, EC 3.6.1.22, 3.6.1.9). Catalysed by NAD+ diphosphatase: SMc02903; nucleoside triphosphate diphosphatase: SMc01051.
* Nicotinamide D-ribonucleotide <=> NAD+. ATP + Nicotinamide D-ribonucleotide <=> Diphosphate + NAD+ (R00137, EC 2.7.7.18). Catalysed by nicotinate-nucleotide adenylyltransferase: nadD.
* Nicotinamide D-ribonucleotide <=> Nicotinate D-ribonucleotide. Nicotinamide D-ribonucleotide + H2O <=> Nicotinate D-ribonucleotide + Ammonia (R02322, EC 3.5.1.42). Catalysed by nicotinamide-nucleotide amidase: SMc01039.
* L-Rhamnose <=> L-Rhamnulose (R02437, EC 5.3.1.14). Catalysed by L-rhamnose isomerase / sugar isomerase: rhaI (SMc02321).
* 2,4-Diketo-3-deoxy-L-fuconate <=> (S)-Lactate. 2,4-Diketo-3-deoxy-L-fuconate + H2O <=> (S)-Lactate + Pyruvate (R10691, EC 3.7.1.26). Catalysed by 2,4-didehydro-3-deoxy-L-rhamnonate hydrolase: hpaG (SM_b21112).
* Deoxycytidine <=> Deoxyuridine. Deoxycytidine + H2O <=> Deoxyuridine + Ammonia (R02485, EC 3.5.4.5). Catalysed by cytidine deaminase: cdd.
* Deoxyuridine <=> dUMP. ATP + Deoxyuridine <=> ADP + dUMP (R02099, EC 2.7.1.21). Catalysed by thymidine kinase: tdk.
* Deoxyuridine <=> dUMP. dUMP + H2O <=> Deoxyuridine + Orthophosphate (R02102, EC 3.1.3.5, 3.1.3.89). Catalysed by 5'/3'-nucleotidase: surE; 5'-nucleotidase: SMc02559; 5'-nucleotidase / UDP-sugar diphosphatase: SMc04018.
* Deoxyuridine <=> Uracil. Deoxyuridine + Orthophosphate <=> Uracil + 2-Deoxy-D-ribose 1-phosphate (R02484, EC 2.4.2.4, 2.4.2.1). Catalysed by thymidine phosphorylase: deoA; purine-nucleoside phosphorylase: deoD.
* (R)-Lactaldehyde <=> Methylglyoxal. (R)-Lactaldehyde + NAD+ <=> Methylglyoxal + NADH + H+ (R02527, EC 1.1.1.79). Catalysed by glyoxylate/hydroxypyruvate reductase: SMa1838, SMc02828.
* (R)-S-Lactoylglutathione <=> Methylglyoxal. (R)-S-Lactoylglutathione <=> Glutathione + Methylglyoxal (R02530, EC 4.4.1.5). Catalysed by lactoylglutathione lyase: gloA (SMc00290).
* beta-D-Fructose 6-phosphate <=> alpha-D-Glucose 6-phosphate. alpha-D-Glucose 6-phosphate <=> beta-D-Fructose 6-phosphate (R02740, EC 5.3.1.9). Catalysed by glucose-6-phosphate isomerase: pgi; glucose-6-phosphate isomerase, archaeal: SM_b20857, pgiA1.
* 2-Deoxy-D-ribose 1-phosphate <=> 2-Deoxy-D-ribose 5-phosphate (R02749, EC 5.4.2.7). Catalysed by phosphopentomutase: deoB.
* 2-Deoxy-D-ribose 5-phosphate <=> D-Glyceraldehyde 3-phosphate. 2-Deoxy-D-ribose 5-phosphate <=> D-Glyceraldehyde 3-phosphate + Acetaldehyde (R01066, EC 4.1.2.4). Catalysed by deoxyribose-phosphate aldolase: deoC (SM_b21300), SMc02333.
* 2-Deoxy-D-ribose 5-phosphate <=> Deoxyribose. 2-Deoxy-D-ribose 5-phosphate + ADP <=> Deoxyribose + ATP (R02750, EC 2.7.1.15). Catalysed by ribokinase: rbsK.
* 3-Oxoacyl-[acyl-carrier protein] <=> (3R)-3-Hydroxyacyl-[acyl-carrier protein]. (3R)-3-Hydroxyacyl-[acyl-carrier protein] + NADP+ <=> 3-Oxoacyl-[acyl-carrier protein] + NADPH + H+ (R02767, EC 1.1.1.100). Catalysed by 3-oxoacyl-[acyl-carrier protein] reductase: SM_b20456, SM_b20493, SM_b21383, nodG, SMa0959, fabG, SMc01157, SMc02522.
* (3R)-3-Hydroxyacyl-[acyl-carrier protein] <=> trans-2,3-Dehydroacyl-[acyl-carrier protein]. (3R)-3-Hydroxyacyl-[acyl-carrier protein] <=> trans-2,3-Dehydroacyl-[acyl-carrier protein] + H2O (R10208, EC 4.2.1.59). Catalysed by 3-hydroxyacyl-[acyl-carrier protein] dehydratase / trans-2-decenoyl-[acyl-carrier protein] isomerase: fabA; 3-hydroxyacyl-[acyl-carrier-protein] dehydratase: fabZ, SMc04277.
* UDP-N-acetylmuramoyl-L-alanine <=> UDP-N-acetylmuramoyl-L-alanyl-D-glutamate. ATP + UDP-N-acetylmuramoyl-L-alanine + D-Glutamate <=> ADP + Orthophosphate + UDP-N-acetylmuramoyl-L-alanyl-D-glutamate (R02783, EC 6.3.2.9). Catalysed by UDP-N-acetylmuramoylalanine--D-glutamate ligase: murD (SMc01864).
* UDP-N-acetylmuramoyl-L-alanyl-gamma-D-glutamyl-L-lysine <=> UDPMurNAc(oyl-L-Ala-D-gamma-Glu-L-Lys-D-Ala-D-Ala). ATP + UDP-N-acetylmuramoyl-L-alanyl-gamma-D-glutamyl-L-lysine + D-Alanyl-D-alanine <=> ADP + Orthophosphate + UDPMurNAc(oyl-L-Ala-D-gamma-Glu-L-Lys-D-Ala-D-Ala) (R04573, EC 6.3.2.10). Catalysed by UDP-N-acetylmuramoyl-tripeptide--D-alanyl-D-alanine ligase: murF.
* UDPMurNAc(oyl-L-Ala-D-gamma-Glu-L-Lys-D-Ala-D-Ala) <=> MurAc(oyl-L-Ala-D-gamma-Glu-L-Lys-D-Ala-D-Ala)-diphospho-undecaprenol. UDPMurNAc(oyl-L-Ala-D-gamma-Glu-L-Lys-D-Ala-D-Ala) + di-trans,poly-cis-Undecaprenyl phosphate <=> UMP + MurAc(oyl-L-Ala-D-gamma-Glu-L-Lys-D-Ala-D-Ala)-diphospho-undecaprenol (R05629, EC 2.7.8.13). Catalysed by phospho-N-acetylmuramoyl-pentapeptide-transferase: mraY.
* MurAc(oyl-L-Ala-D-gamma-Glu-L-Lys-D-Ala-D-Ala)-diphospho-undecaprenol <=> Undecaprenyl-diphospho-N-acetylmuramoyl-(N-acetylglucosamine)-L-alanyl-gamma-D-glutamyl-L-lysyl-D-alanyl-D-alanine. MurAc(oyl-L-Ala-D-gamma-Glu-L-Lys-D-Ala-D-Ala)-diphospho-undecaprenol + UDP-N-acetyl-alpha-D-glucosamine <=> Undecaprenyl-diphospho-N-acetylmuramoyl-(N-acetylglucosamine)-L-alanyl-gamma-D-glutamyl-L-lysyl-D-alanyl-D-alanine + UDP (R05662, EC 2.4.1.227). Catalysed by UDP-N-acetylglucosamine--N-acetylmuramyl-(pentapeptide) pyrophosphoryl-undecaprenol N-acetylglucosamine transferase: murG.
* XTP <=> Xanthosine 5'-phosphate. XTP + H2O <=> Xanthosine 5'-phosphate + Diphosphate (R02720, EC 3.6.1.66). Catalysed by XTP/dITP diphosphohydrolase: SMc01146.
* Pantetheine <=> Pantetheine 4'-phosphate. ATP + Pantetheine <=> ADP + Pantetheine 4'-phosphate (R02971, EC 2.7.1.33). Catalysed by type I pantothenate kinase: coaA.
* UDP-N-acetylmuramoyl-L-alanine <=> UDP-N-acetylmuramate. ATP + UDP-N-acetylmuramate + L-Alanine <=> ADP + Orthophosphate + UDP-N-acetylmuramoyl-L-alanine (R03193, EC 6.3.2.8). Catalysed by UDP-N-acetylmuramate--alanine ligase: murC (SMc01867).
* O-Acetyl-L-homoserine <=> L-Cystathionine. O-Acetyl-L-homoserine + L-Cysteine <=> L-Cystathionine + Acetate (R03217, EC 2.5.1.48). Catalysed by cystathionine gamma-synthase: metB.
* 4-Trimethylammoniobutanal <=> 4-Trimethylammoniobutanoate. 4-Trimethylammoniobutanal + NAD+ + H2O <=> 4-Trimethylammoniobutanoate + NADH + H+ (R03283, EC 1.2.1.3). Catalysed by aldehyde dehydrogenase (NAD+): SM_b21301, SMa1844, puuC.
* 2-Carboxy-2,5-dihydro-5-oxofuran-2-acetate <=> 3-Carboxy-cis,cis-muconate (R03307, EC 5.5.1.2). Catalysed by 3-carboxy-cis,cis-muconate cycloisomerase: pcaB (SM_b20575).
* 3-Carboxy-cis,cis-muconate <=> 3,4-Dihydroxybenzoate. 3,4-Dihydroxybenzoate + Oxygen <=> 3-Carboxy-cis,cis-muconate (R01631, EC 1.13.11.3). Catalysed by protocatechuate 3,4-dioxygenase, alpha subunit: pcaG (SM_b20576); protocatechuate 3,4-dioxygenase, beta subunit: pcaH (SM_b20577).
* 2-Carboxy-2,5-dihydro-5-oxofuran-2-acetate <=> 2-Oxo-2,3-dihydrofuran-5-acetate. 2-Carboxy-2,5-dihydro-5-oxofuran-2-acetate <=> 2-Oxo-2,3-dihydrofuran-5-acetate + CO2 (R03470, EC 4.1.1.44). Catalysed by 4-carboxymuconolactone decarboxylase: pcaC (SM_b20578), SMa0316, SMa0559.
* 2',3'-Cyclic AMP <=> 3'-AMP. 2',3'-Cyclic AMP + H2O <=> 3'-AMP (R03537, EC 3.1.4.16). Catalysed by 2',3'-cyclic-nucleotide 2'-phosphodiesterase / 3'-nucleotidase: cpdB (SMc04449); 2',3'-cyclic-nucleotide 2'-phosphodiesterase: SMc03973.
* 3'-AMP <=> Adenosine. 3'-AMP + H2O <=> Adenosine + Orthophosphate (R01562, EC 3.1.3.6). Catalysed by 2',3'-cyclic-nucleotide 2'-phosphodiesterase / 3'-nucleotidase: cpdB; 5'/3'-nucleotidase: surE.
* 2',3'-Cyclic UMP <=> 3'-UMP. 2',3'-Cyclic UMP + H2O <=> 3'-UMP (R03538, EC 3.1.4.16). Catalysed by 2',3'-cyclic-nucleotide 2'-phosphodiesterase / 3'-nucleotidase: cpdB; 2',3'-cyclic-nucleotide 2'-phosphodiesterase: SMc03973.
* 3'-UMP <=> Uridine. 3'-UMP + H2O <=> Uridine + Orthophosphate (R01877, EC 3.1.3.6). Catalysed by 2',3'-cyclic-nucleotide 2'-phosphodiesterase / 3'-nucleotidase: cpdB; 5'/3'-nucleotidase: surE.
* Carbamate <=> Carbamoyl phosphate. ATP + Carbamate <=> ADP + Carbamoyl phosphate (R01395, EC 2.7.2.2, 6.3.5.5). Catalysed by carbamate kinase: arcC; carbamoyl-phosphate synthase large subunit: SM_b21227, carB; carbamoyl-phosphate synthase small subunit: carA.
* D-Allose <=> D-Allose 6-phosphate. ATP + D-Allose <=> ADP + D-Allose 6-phosphate (R03576, EC 2.7.1.55). Catalysed by allose kinase: SMc03817.
* D-Allose 6-phosphate <=> D-Allulose 6-phosphate (R09030, EC 5.3.1.6). Catalysed by ribose 5-phosphate isomerase B: SM_b20371.
* L-Selenocysteine <=> L-Alanine + Hydrogen selenide. L-Selenocysteine + Reduced acceptor <=> Hydrogen selenide + L-Alanine + Acceptor (R03599, EC 4.4.1.16). Catalysed by cysteine desulfurase / selenocysteine lyase: csd (SMc00533).
* Hydrogen selenide <=> Selenophosphoric acid. ATP + Hydrogen selenide + H2O <=> AMP + Selenophosphoric acid + Orthophosphate (R03595, EC 2.7.9.3). Catalysed by selenide, water dikinase: selD (SMa0028).
* Selenophosphoric acid <=> L-Selenocysteinyl-tRNA(Sec). L-Seryl-tRNA(Sec) + Selenophosphoric acid <=> L-Selenocysteinyl-tRNA(Sec) + Orthophosphate (R08219, EC 2.9.1.1). Catalysed by L-seryl-tRNA(Ser) seleniumtransferase: selA (SMa0011).
* 2-Dehydro-3-deoxy-L-fuconate <=> L-Fuconate. L-Fuconate <=> 2-Dehydro-3-deoxy-L-fuconate + H2O (R03688, EC 4.2.1.68). Catalysed by L-fuconate dehydratase: SM_b21113.
* Phylloquinone <=> Phylloquinol. Phylloquinone + NADH + H+ <=> Phylloquinol + NAD+ (R03816, EC 1.6.5.2). Catalysed by NAD(P)H dehydrogenase (quinone): SMc03185; NAD(P)H dehydrogenase (quinone): wrbA2, wrbA3, wrbA1; NAD(P)H dehydrogenase (quinone): SMc01405.
* Glutaminyl-tRNA <=> L-Glutamyl-tRNA(Gln). Glutaminyl-tRNA + L-Glutamate + Orthophosphate + ADP <=> L-Glutamyl-tRNA(Gln) + L-Glutamine + ATP + H2O (R03905, EC 6.3.5.7). Catalysed by aspartyl-tRNA(Asn)/glutamyl-tRNA(Gln) amidotransferase subunit A: SMc02881, SMc03245; aspartyl-tRNA(Asn)/glutamyl-tRNA(Gln) amidotransferase subunit B: gatB (SMc01350); aspartyl-tRNA(Asn)/glutamyl-tRNA(Gln) amidotransferase subunit C: gatC (SMc01353).
* 2',3'-Cyclic CMP <=> 3'-CMP. 2',3'-Cyclic CMP + H2O <=> 3'-CMP (R03929, EC 3.1.4.16). Catalysed by 2',3'-cyclic-nucleotide 2'-phosphodiesterase / 3'-nucleotidase: cpdB; 2',3'-cyclic-nucleotide 2'-phosphodiesterase: SMc03973.
* 3'-CMP <=> Cytidine. 3'-CMP + H2O <=> Cytidine + Orthophosphate (R02370, EC 3.1.3.6). Catalysed by 2',3'-cyclic-nucleotide 2'-phosphodiesterase / 3'-nucleotidase: cpdB; 5'/3'-nucleotidase: surE.
* 2-Hydroxyglutarate <=> 2-Hydroxyglutaryl-CoA. Acetyl-CoA + 2-Hydroxyglutarate <=> Acetate + 2-Hydroxyglutaryl-CoA (R04000, EC 2.8.3.12). Catalysed by glutaconate CoA-transferase, subunit A: pcaI (SM_b20587); glutaconate CoA-transferase, subunit B: pcaJ (SM_b20588).
* 3-Hydroxyisovaleryl-CoA <=> 3-Methylcrotonyl-CoA. 3-Hydroxyisovaleryl-CoA <=> 3-Methylcrotonyl-CoA + H2O (R04137, EC 4.2.1.17). Catalysed by enoyl-CoA hydratase: SMc01153; 3-hydroxyacyl-CoA dehydrogenase / enoyl-CoA hydratase / 3-hydroxybutyryl-CoA epimerase: fadB.
* 2-Aminoethylphosphonate <=> Phosphonoacetaldehyde. 2-Aminoethylphosphonate + Pyruvate <=> Phosphonoacetaldehyde + L-Alanine (R04152, EC 2.6.1.37). Catalysed by 2-aminoethylphosphonate-pyruvate transaminase: SM_b21537.
* Globoside <=> alpha-D-Galactosyl-(1->4)-beta-D-galactosyl-(1->4)-beta-D-glucosyl-(1<->1)-ceramide. alpha-D-Galactosyl-(1->4)-beta-D-galactosyl-(1->4)-beta-D-glucosyl-(1<->1)-ceramide + N-Acetyl-D-galactosamine <=> Globoside + H2O (R04184, EC 3.2.1.52). Catalysed by hexosaminidase: hexA.
* alpha-D-Galactosyl-(1->4)-beta-D-galactosyl-(1->4)-beta-D-glucosyl-(1<->1)-ceramide <=> Lactosylceramide. alpha-D-Galactosyl-(1->4)-beta-D-galactosyl-(1->4)-beta-D-glucosyl-(1<->1)-ceramide + H2O <=> D-Galactose + Lactosylceramide (R03618, EC 3.2.1.22). Catalysed by alpha-galactosidase: agaL2, melA.
* (2S,3S)-3-Hydroxy-2-methylbutanoyl-CoA <=> 2-Methylacetoacetyl-CoA. (2S,3S)-3-Hydroxy-2-methylbutanoyl-CoA + NAD+ <=> 2-Methylacetoacetyl-CoA + NADH + H+ (R04203, EC 1.1.1.35). Catalysed by 3-hydroxyacyl-CoA dehydrogenase / enoyl-CoA hydratase / 3-hydroxybutyryl-CoA epimerase: fadB.
* (2S,3S)-3-Hydroxy-2-methylbutanoyl-CoA <=> 2-Methylbut-2-enoyl-CoA. (2S,3S)-3-Hydroxy-2-methylbutanoyl-CoA <=> 2-Methylbut-2-enoyl-CoA + H2O (R04204, EC 4.2.1.17). Catalysed by enoyl-CoA hydratase: SMc01153; 3-hydroxyacyl-CoA dehydrogenase / enoyl-CoA hydratase / 3-hydroxybutyryl-CoA epimerase: fadB.
* 2-Methylbut-2-enoyl-CoA <=> (S)-2-Methylbutanoyl-CoA. (S)-2-Methylbutanoyl-CoA + Acceptor <=> 2-Methylbut-2-enoyl-CoA + Reduced acceptor (R03172, EC 1.3.8.7). Catalysed by acyl-CoA dehydrogenase: SMc01639.
* (1E)-4-Oxobut-1-ene-1,2,4-tricarboxylate <=> (1E,3E)-4-Hydroxybuta-1,3-diene-1,2,4-tricarboxylate (R07839, EC 5.3.2.8). Catalysed by 4-oxalomesaconate tautomerase: SMc00497.
* trans-3-Hydroxy-L-proline <=> 1-Pyrroline-2-carboxylate. trans-3-Hydroxy-L-proline <=> 1-Pyrroline-2-carboxylate + H2O (R04374, EC 4.2.1.77). Catalysed by trans-L-3-hydroxyproline dehydratase: SM_b20270.
* 4-Carboxy-4-hydroxy-2-oxoadipate <=> (1E)-4-Oxobut-1-ene-1,2,4-tricarboxylate. 4-Carboxy-4-hydroxy-2-oxoadipate <=> (1E)-4-Oxobut-1-ene-1,2,4-tricarboxylate + H2O (R04478, EC 4.2.1.83). Catalysed by 4-oxalomesaconate hydratase: SMc00503.
* N-Acetyl-D-galactosaminyl-(N-acetylneuraminyl)-D-galactosyl-D-glucosylceramide <=> GM3. N-Acetyl-D-galactosaminyl-(N-acetylneuraminyl)-D-galactosyl-D-glucosylceramide + H2O <=> GM3 + N-Acetyl-D-galactosamine (R04586, EC 3.2.1.52). Catalysed by hexosaminidase: hexA.
* Phenylpropanoate <=> cis-3-(Carboxy-ethyl)-3,5-cyclo-hexadiene-1,2-diol. Phenylpropanoate + Oxygen + NADH + H+ <=> cis-3-(Carboxy-ethyl)-3,5-cyclo-hexadiene-1,2-diol + NAD+ (R06782, EC 1.14.12.19). Catalysed by 3-phenylpropionate/trans-cinnamate dioxygenase ferredoxin reductase component: mocF, SMc00914, SMc01990, SMc02016; 3-phenylpropionate/trans-cinnamate dioxygenase ferredoxin component: mocE, SMa2053, SMc01993.
* 5-Hydroxyindoleacetaldehyde <=> 5-Hydroxyindoleacetate. 5-Hydroxyindoleacetaldehyde + NAD+ + H2O <=> 5-Hydroxyindoleacetate + H+ + NADH (R04903, EC 1.2.1.3). Catalysed by aldehyde dehydrogenase (NAD+): SM_b21301, SMa1844, puuC.
* L-Selenocysteine <=> L-Selenocystathionine. O-Phosphorylhomoserine + L-Selenocysteine <=> L-Selenocystathionine + Orthophosphate (R04944, EC 2.5.1.48). Catalysed by cystathionine gamma-synthase: metB.
* L-Selenocystathionine <=> Selenohomocysteine. L-Selenocystathionine + H2O <=> Selenohomocysteine + Ammonia + Pyruvate (R04941, EC 4.4.1.13). Catalysed by cysteine-S-conjugate beta-lyase: metC.
* Selenohomocysteine <=> L-Selenomethionine. Selenohomocysteine + 5-Methyltetrahydropteroyltri-L-glutamate <=> L-Selenomethionine + Tetrahydropteroyltri-L-glutamate (R09365, EC 2.1.1.13). Catalysed by 5-methyltetrahydrofolate--homocysteine methyltransferase: metH, bmt, SMc04342.
* L-Selenomethionine <=> Methaneselenol. L-Selenomethionine + H2O <=> Methaneselenol + Ammonia + 2-Oxobutanoate (R04770, EC 4.4.1.11). Catalysed by methionine-gamma-lyase: mdeA.
* L-Selenomethionine <=> Selenomethionyl-tRNA(Met). ATP + L-Selenomethionine + tRNA(Met) <=> AMP + Diphosphate + Selenomethionyl-tRNA(Met) (R04773, EC 6.1.1.10). Catalysed by methionyl-tRNA synthetase: metS (SMc01192).
* L-Selenocysteine <=> L-Selenocystathionine. O-Succinyl-L-homoserine + L-Selenocysteine <=> L-Selenocystathionine + Succinate (R04946, EC 2.5.1.48). Catalysed by cystathionine gamma-synthase: metB.
* GA2 <=> Lactosylceramide. GA2 + H2O <=> Lactosylceramide + N-Acetyl-D-galactosamine (R03492, EC 3.2.1.52). Catalysed by hexosaminidase: hexA.
* 2',3'-Cyclic GMP <=> Guanosine 3'-phosphate. 2',3'-Cyclic GMP + H2O <=> Guanosine 3'-phosphate (R05135, EC 3.1.4.16). Catalysed by 2',3'-cyclic-nucleotide 2'-phosphodiesterase / 3'-nucleotidase: cpdB; 2',3'-cyclic-nucleotide 2'-phosphodiesterase: SMc03973.
* Guanosine 3'-phosphate <=> Guanosine. Guanosine 3'-phosphate + H2O <=> Guanosine + Orthophosphate (R02148, EC 3.1.3.6). Catalysed by 2',3'-cyclic-nucleotide 2'-phosphodiesterase / 3'-nucleotidase: cpdB; 5'/3'-nucleotidase: surE.
* trans-3-Chloroacrylic acid <=> trans-3-Chloroallyl aldehyde. trans-3-Chloroallyl aldehyde + H2O <=> trans-3-Chloroacrylic acid + 2 H+ (R05237, EC 1.2.1.3). Catalysed by aldehyde dehydrogenase (NAD+): SM_b21301, SMa1844, puuC.
* trans-3-Chloroallyl aldehyde <=> trans-3-Chloro-2-propene-1-ol. trans-3-Chloro-2-propene-1-ol + NAD+ <=> trans-3-Chloroallyl aldehyde + NADH + H+ (R05233, EC 1.1.1.1). Catalysed by alcohol dehydrogenase: SMc00105, adhA2; S-(hydroxymethyl)glutathione dehydrogenase / alcohol dehydrogenase: fdh, adhC2, adhC1; alcohol dehydrogenase, propanol-preferring: SMc00105, adhA1.
* cis-3-Chloroacrylic acid <=> cis-3-Chloroallyl aldehyde. cis-3-Chloroallyl aldehyde + H2O <=> cis-3-Chloroacrylic acid + 2 H+ (R05238, EC 1.2.1.3). Catalysed by aldehyde dehydrogenase (NAD+): SM_b21301, SMa1844, puuC.
* cis-3-Chloroallyl aldehyde <=> cis-3-Chloro-2-propene-1-ol. cis-3-Chloro-2-propene-1-ol + NAD+ <=> cis-3-Chloroallyl aldehyde + NADH + H+ (R05234, EC 1.1.1.1). Catalysed by alcohol dehydrogenase: SMc00105, adhA2; S-(hydroxymethyl)glutathione dehydrogenase / alcohol dehydrogenase: fdh, adhC2, adhC1; alcohol dehydrogenase, propanol-preferring: SMc00105, adhA1.
* Chloroacetic acid <=> Chloroacetaldehyde. Chloroacetaldehyde + NAD+ + H2O <=> Chloroacetic acid + NADH + H+ (R05286, EC 1.2.1.3). Catalysed by aldehyde dehydrogenase (NAD+): SM_b21301, SMa1844, puuC.
* Chloroacetic acid <=> Glycolate. Chloroacetic acid + H2O <=> Glycolate + Hydrochloric acid (R05287, EC 3.8.1.2). Catalysed by 2-haloacid dehalogenase: SMa1851, SMa1978, dhe (SMc00103).
* cis-2-Chloro-4-carboxymethylenebut-2-en-1,4-olide <=> 2-Chloromaleylacetate. cis-2-Chloro-4-carboxymethylenebut-2-en-1,4-olide + H2O <=> 2-Chloromaleylacetate (R05511, EC 3.1.1.45). Catalysed by carboxymethylenebutenolidase: dlhH.
* 4-Chlorocatechol <=> 5-Chloro-2-hydroxymuconic semialdehyde. 4-Chlorocatechol + Oxygen <=> 5-Chloro-2-hydroxymuconic semialdehyde (R05406, EC 1.13.11.2). Catalysed by catechol 2,3-dioxygenase: SMc00115.
* Cobalt-precorrin 3 <=> Cobalt-precorrin 4. Cobalt-precorrin 3 + S-Adenosyl-L-methionine <=> Cobalt-precorrin 4 + S-Adenosyl-L-homocysteine (R05809, EC 2.1.1.131). Catalysed by precorrin-3B C17-methyltransferase / cobalt-factor III methyltransferase: cobJ.
* L-Allothreonine <=> Glycine. L-Allothreonine <=> Glycine + Acetaldehyde (R06171, EC 4.1.2.48). Catalysed by threonine aldolase: SMc04029.
* (R,R)-Tartaric acid <=> 2-Hydroxy-3-oxosuccinate. (R,R)-Tartaric acid + NAD+ <=> 2-Hydroxy-3-oxosuccinate + NADH + H+ (R06180, EC 1.1.1.93). Catalysed by tartrate dehydrogenase/decarboxylase / D-malate dehydrogenase: SMa1846.
* 4-Fluoromuconolactone <=> 2-Maleylacetate. 4-Fluoromuconolactone + H2O <=> 2-Maleylacetate + Hydrofluoric acid (R08121, EC 3.1.1.45). Catalysed by carboxymethylenebutenolidase: dlhH.
* FADH2 <=> FAD. FADH2 + NAD+ <=> FAD + NADH + H+ (R09748, EC 1.5.1.36). Catalysed by flavin-dependent trigonelline monooxygenase, reductase component: SMa0793.
* 1D-chiro-Inositol <=> 1-Keto-D-chiro-inositol. 1D-chiro-Inositol + NAD+ <=> 1-Keto-D-chiro-inositol + NADH + H+ (R09951, EC 1.1.1.369). Catalysed by myo-inositol 2-dehydrogenase / D-chiro-inositol 1-dehydrogenase: idhA.
* 1-Keto-D-chiro-inositol <=> 2,4,6/3,5-Pentahydroxycyclohexanone (R09952, EC 5.3.99.11). Catalysed by 2-keto-myo-inositol isomerase: SM_b20711.
* Linamarin <=> Acetone cyanohydrin. Linamarin + H2O <=> Acetone cyanohydrin + beta-D-Glucose (R10040, EC 3.2.1.21). Catalysed by beta-glucosidase: SMc03160.
* 2-Dehydro-3-deoxy-L-fuconate <=> 2,4-Diketo-3-deoxy-L-fuconate. 2-Dehydro-3-deoxy-L-fuconate + NAD+ <=> 2,4-Diketo-3-deoxy-L-fuconate + NADH + H+ (R10690, EC 1.1.1.434). Catalysed by 2-dehydro-3-deoxy-L-fuconate 4-dehydrogenase: SM_b21111.
* Propane-1,2-diol <=> Hydroxyacetone. Propane-1,2-diol + NAD+ <=> Hydroxyacetone + NADH + H+ (R10717, EC 1.1.1.6). Catalysed by glycerol dehydrogenase: gldA.
* (S)-2-Aminobutanoate <=> 2-Oxobutanoate. (S)-2-Aminobutanoate + 2-Oxoglutarate <=> 2-Oxobutanoate + L-Glutamate (R10991, EC 2.6.1.42). Catalysed by branched-chain amino acid aminotransferase: ilvE2, ilvE1.
* (S)-2-Aminobutanoate <=> gamma-L-Glutamyl-L-2-aminobutyrate. ATP + L-Glutamate + (S)-2-Aminobutanoate <=> ADP + Orthophosphate + gamma-L-Glutamyl-L-2-aminobutyrate (R10993, EC 6.3.2.2). Catalysed by glutamate---cysteine ligase: gsh1.
* gamma-L-Glutamyl-L-2-aminobutyrate <=> Ophthalmate. ATP + gamma-L-Glutamyl-L-2-aminobutyrate + Glycine <=> ADP + Orthophosphate + Ophthalmate (R10994, EC 6.3.2.3). Catalysed by glutathione synthase: gshB2, gshB1.
* H. pylori KDO2-lipid IVA <=> Stearoyl-KDO2-lipid IVA. Octadecanoyl-[acyl-carrier protein] + H. pylori KDO2-lipid IVA <=> Stearoyl-KDO2-lipid IVA + Acyl-carrier protein (R12193, EC 2.3.1.-). Catalysed by Kdo2-lipid IVA lauroyltransferase/acyltransferase: lpxXL.
* Acyl-[acyl-carrier protein] <=> Acyl phosphate. Acyl-[acyl-carrier protein] + Orthophosphate <=> Acyl phosphate + Acyl-carrier protein (R12240, EC 2.3.1.274). Catalysed by phosphate acyltransferase: plsX (SMc01784).
* Daidzin <=> Daidzein. Daidzin + H2O <=> Daidzein + beta-D-Glucose (R13051, EC 3.2.1.21). Catalysed by beta-glucosidase: SMc03160.
* Acyl-[acyl-carrier protein] + Malonyl-[acyl-carrier protein] <=> 3-Oxoacyl-[acyl-carrier protein] + CO2 + Acyl-carrier protein (R02768, EC 2.3.1.179, 2.3.1.41). Catalysed by 3-oxoacyl-[acyl-carrier-protein] synthase I: fabB; 3-oxoacyl-[acyl-carrier-protein] synthase II: fabF, SMc04273, fabF2.

[Other genes on the map]
* fixN3 (SMa0612): FixN3 cytochrome c oxidase subunit 1 [K00404; EC 7.1.1.9]
* fixN2 (SMa0765): FixN2 cytochrome c oxidase subunit I [K00404; EC 7.1.1.9]
* fixN1 (SMa1220): FixN1 cytochrome c oxidase subunit 1 [K00404; EC 7.1.1.9]
* fixO3 (SMa0615): FixO3 cytochrome-c oxidase subunit [K00405]
* fixO2 (SMa0766): FixO2 cytochrome c oxidase subunit [K00405]
* fixO1 (SMa1216): FixO1 cytochrome [K00405]
* fixP3 (SMa0617): FixP3 Diheme c-type cytochrome [K00406]
* fixP2 (SMa0769): FixP2 Diheme c-type cytochrome [K00406]
* fixP1 (SMa1213): FixP1 di-heme c-type cytochrome [K00406]
* fixQ3 (SMa0616): FixQ3 nitrogen fixation protein [K00407]
* fixQ2 (SMa0767): FixQ2 nitrogen fixation protein [K00407]
* fixQ1 (SMa1214): FixQ1 nitrogen fixation protein [K00407]
* fbcF (SMc00187): Probable ubiquinol-cytochrome [K00411; EC 7.1.1.8]
* fbcB (SMc00188): Probable cytochrome [K00412]
* fbcC (SMc00189): Putative cytochrome C1 protein [K00413]
* atpB (SMc00871): Probable ATP synthase [K02108]
* atpF (SMc00868): Probable ATP synthase [K02109]
* atpF2 (SMc00869): Probable ATP synthase subunit B' transmembrane protein [K02109]
* atpE (SMc00870): Probable ATP synthase subunit [K02110]
* atpA (SMc02499): Probable ATP synthase subunit alpha [K02111; EC 7.1.2.2, 7.2.2.1]
* atpD (SMc02501): Probable ATP synthase beta chain [K02112; EC 7.1.2.2, 7.2.2.1]
* atpH (SMc02498): Putative ATP synthase delta chain [K02113]
* atpC (SMc02502): Probable ATP synthase epsilon chain [K02114]
* atpG (SMc02500): Probable ATP synthase gamma chain [K02115]
* ctaG (SMc00012): Putative cytochrome [K02258]
* ctaD (SMc00010): Putative cytochrome [K02274; EC 7.1.1.9]
* coxN (SMc01983): Probable alternative cytochrome [K02274; EC 7.1.1.9]
* SM_b21368: putative cytochrome c oxidase chain II protein [K02275; EC 7.1.1.9]
* ctaC (SMc00009): Putative cytochrome [K02275; EC 7.1.1.9]
* coxM (SMc01982): Probable alternative cytochrome [K02275; EC 7.1.1.9]
* ctaE (SMc00013): Putative cytochrome [K02276; EC 7.1.1.9]
* coxO (SMc01984): Probable cytochrome-C oxidase transmembrane protein [K02276; EC 7.1.1.9]
* coxP (SMc01985): Cytochrome c oxidase subunit III [K02276; EC 7.1.1.9]
* SMc01986: Hypothetical transmembrane protein [K02277; EC 7.1.1.9]
* cyoC (SM_b21489): putative cytochrome o ubiquinol oxidase chain III protein [K02299]
* cyoD (SM_b22024): Cytochrome o ubiquinol oxidase protein cyoD [K02300]
* SM_b21302: putative fucose operon fucU protein [K02431; EC 5.1.3.29]
* frcS (SMc02173): Conserved hypothetical protein [K02431; EC 5.1.3.29]
* ftsI (SMc01860): Probable peptidoglycan synthetase FtsI [K03587; EC 3.4.16.4]
* mtgA (SMc03883): Putative monofunctional biosynthetic peptidoglycan transglycosylase transmembrane protein [K03814; EC 2.4.99.28]
* SM_b20861: putative dehydrogenase, oxidoreductase FAD flavoprotein [K03885; EC 1.6.5.9]
* ndh (SMc04452): Putative NADH dehydrogenase transmembrane protein [K03885; EC 1.6.5.9]
* mrcA2 (SMa2294): MrcA2 penicillin-binding protein [K05366; EC 2.4.99.28, 3.4.16.4]
* pbp (SMc00122): Putative penicillin-binding protein [K05366; EC 2.4.99.28, 3.4.16.4]
* mrcA1 (SMc01334): Probable penicillin-binding 1A transmembrane protein [K05366; EC 2.4.99.28, 3.4.16.4]
* SMc02856: Putative penicillin-binding protein [K05366; EC 2.4.99.28, 3.4.16.4]
* pbpC (SM_b21297): probable bifunctional penicillin-binding protein [K05367; EC 2.4.99.28]
* SMc00068: Probable D-alanyl-D-alanine carboxypeptidase [K07258; EC 3.4.16.4]
* SMc00996: Penicillin-binding protein [K07258; EC 3.4.16.4]
* dac (SMc01188): Putative penicillin-binding precursor (D-alanyl-D-alanine carboxypeptidase fraction A) transmembrane protein [K07258; EC 3.4.16.4]
* SM_b20172: putative cytochrome c protein [K08738]
* SM_b21370: probable cytochrome c oxidase [K15408; EC 7.1.1.9]
* SMa1289: conserved hypothetical protein [K24843]
* rhbD (SMa2406): RhbD rhizobactin biosynthesis protein [K28694; EC 2.3.1.-]
* SMa0058: N-acylglucosamine 2-epimerase family protein [K29027; EC 5.3.1.7]
* SMa0404: FMN-dependent dehydrogenase [K29125; EC 1.1.5.15]

[Modules complete in this genome]
* Valine/isoleucine biosynthesis, pyruvate => valine / 2-oxobutanoate => isoleucine (M00019)
* Serine biosynthesis, glycerate-3P => serine (M00020)
* Cysteine biosynthesis, serine => cysteine (M00021)
* Shikimate pathway, phosphoenolpyruvate + erythrose-4P => chorismate (M00022)
* Tryptophan biosynthesis, chorismate => tryptophan (M00023)
* Phenylalanine biosynthesis, chorismate => phenylpyruvate => phenylalanine (M00024)
* Tetrahydrofolate biosynthesis, GTP => THF (M00126)
* Histidine biosynthesis, PRPP => histidine (M00026)
* Ornithine biosynthesis, glutamate => ornithine (M00028)
* Pyrimidine degradation, uracil => beta-alanine, thymine => 3-aminoisobutanoate (M00046)
* De novo purine biosynthesis, PRPP + glutamine => IMP (M00048)
* Adenine ribonucleotide biosynthesis, IMP => ADP,ATP (M00049)
* Guanine ribonucleotide biosynthesis, IMP => GDP,GTP (M00050)
* Pyrimidine ribonucleotide biosynthesis, UMP => UDP/UTP,CDP/CTP (M00052)
* Cytochrome c oxidase, cbb3-type (M00156)
* Polyamine biosynthesis, arginine => ornithine => putrescine (M00134)
* Leucine degradation, leucine => acetoacetate + acetyl-CoA (M00036)
* Tyrosine biosynthesis, chorismate => arogenate => tyrosine (M00040)
* beta-Oxidation, acyl-CoA synthesis (M00086)
* Glucuronate degradation, glucuronate => pyruvate + glyceraldehyde-3P (M00061)
* C1-unit interconversion, prokaryotes (M00140)
* Tyrosine degradation, tyrosine => homogentisate (M00044)
* Histidine degradation, histidine => N-formiminoglutamate => glutamate (M00045)
* NADH:quinone oxidoreductase, prokaryotes (M00144)
* Succinate dehydrogenase, prokaryotes (M00149)
* Citrate cycle, first carbon oxidation, oxaloacetate => 2-oxoglutarate (M00010)
* Citrate cycle, second carbon oxidation, 2-oxoglutarate => oxaloacetate (M00011)
* Glyoxylate cycle (M00012)
* Glycolysis, core module involving three-carbon compounds (M00002)
* Gluconeogenesis, oxaloacetate => fructose-6P (M00003)
* Pentose phosphate pathway (Pentose phosphate cycle) (M00004)
* PRPP biosynthesis, ribose-5P => PRPP (M00005)
* Pentose phosphate pathway, oxidative phase, glucose-6P => ribulose-5P (M00006)
* NAD biosynthesis, aspartate => quinolinate => NAD (M00115)
* Glutathione biosynthesis, glutamate => glutathione (M00118)
* Pentose phosphate pathway, non-oxidative phase, fructose-6P => ribose-5P (M00007)
* Entner-Doudoroff pathway, glucose-6P => glyceraldehyde-3P + pyruvate (M00008)
* Citrate cycle (TCA cycle, Krebs cycle) (M00009)
* Proline biosynthesis, glutamate => proline (M00015)
* Lysine biosynthesis, succinyl-DAP pathway, aspartate => lysine (M00016)
* Methionine biosynthesis, aspartate => homoserine => methionine (M00017)
* Threonine biosynthesis, aspartate => homoserine => threonine (M00018)
* Coenzyme A biosynthesis, pantothenate => CoA (M00120)
* Propanoyl-CoA metabolism, propanoyl-CoA => succinyl-CoA (M00741)
* Denitrification, nitrate => nitrogen (M00529)
* Cytochrome bc1 complex respiratory unit (M00151)
* Cytochrome c oxidase, prokaryotes (M00155)
* UDP-Glc biosynthesis, Glc => UDP-Glc (M00549)
* Galactonate degradation, De Ley-Doudoroff pathway, galactonate => glycerate-3P (M00552)
* Betaine biosynthesis, choline => betaine (M00555)
* Glycine cleavage system (M00621)
* Cytochrome o ubiquinol oxidase (M00417)
* Assimilatory nitrate reduction, nitrate => ammonia (M00531)
* Trehalose biosynthesis, D-glucose-1P => trehalose (M00565)
* Isoleucine biosynthesis, threonine => 2-oxobutanoate => isoleucine (M00570)
* F-type ATPase, prokaryotes and chloroplasts (M00157)
* Phosphate acetyltransferase-acetate kinase pathway, acetyl-CoA => acetate (M00579)
* Leucine biosynthesis, 2-oxoisovalerate => 2-oxoisocaproate (M00432)
* Fatty acid biosynthesis, initiation (M00082)
* Fatty acid biosynthesis, elongation (M00083)
* Pyruvate oxidation, pyruvate => acetyl-CoA (M00307)
* Phosphatidylcholine (PC) biosynthesis, PE => PC (M00091)
* Phosphatidylethanolamine (PE) biosynthesis, PA => PS => PE (M00093)
* Reductive pentose phosphate cycle (Calvin cycle) (M00165)
* CAM (Crassulacean acid metabolism), light (M00169)
* Nitrogen fixation, nitrogen => ammonia (M00175)
* Arginine biosynthesis, ornithine => arginine (M00844)
* dTDP-L-Rha biosynthesis, Glc-1P => dTDP-L-Rha (M00793)
* Glycogen biosynthesis, glucose-1P => glycogen/starch (M00854)
* Lipoic acid biosynthesis, plants and bacteria, octanoyl-ACP => dihydrolipoyl-E2/H (M00881)
* Molybdenum cofactor biosynthesis, GTP => molybdenum cofactor (M00880)
* Betaine degradation, bacteria, betaine => pyruvate (M00975)
* Proline degradation, proline => glutamate (M00970)
* Guanine ribonucleotide degradation, GMP => Urate (M00959)
* Cobalamin biosynthesis, aerobic, uroporphyrinogen III => precorrin 2 => cobyrinate a,c-diamide (M00925)
* UDP-GlcNAc biosynthesis, prokaryotes, Fru-6P => UDP-GlcNAc (M00909)
* Adenine ribonucleotide degradation, AMP => Urate (M00958)
* Ectoine degradation, ectoine => aspartate (M00919)
* UDP-MurNAc biosynthesis, Fru-6P => UDP-MurNAc (M00995)
* Schizokinen biosynthesis, glutamate => schizokinen (M01054)
* PreQ1 biosynthesis, GTP => 7-Aminomethyl-7-deazaguanine (M00988)
* UDP-Xyl/L-Ara biosynthesis, UDP-Glc => UDP-Xyl => UDP-L-Ala (M00997)
* UDP-GlcA/GalA biosynthesis, UDP-Glc => UDP-GlcA => UDP-GalA (M00999)

[Related pathways]
* Glycolysis / Gluconeogenesis; Citrate cycle (TCA cycle); Pentose phosphate pathway; Pentose and glucuronate interconversions; Fructose and mannose metabolism; Galactose metabolism; Ascorbate and aldarate metabolism; Fatty acid biosynthesis; Fatty acid degradation; Ubiquinone and other terpenoid-quinone biosynthesis; Oxidative phosphorylation; Arginine biosynthesis; Purine metabolism; Pyrimidine metabolism; Alanine, aspartate and glutamate metabolism; Glycine, serine and threonine metabolism; Monobactam biosynthesis; Cysteine and methionine metabolism; Valine, leucine and isoleucine degradation; Valine, leucine and isoleucine biosynthesis; Lysine biosynthesis; Lysine degradation; Arginine and proline metabolism; Carbapenem biosynthesis; Histidine metabolism; Tyrosine metabolism; Phenylalanine metabolism; Chlorocyclohexane and chlorobenzene degradation; Benzoate degradation; Fluorobenzoate degradation; Tryptophan metabolism; Phenylalanine, tyrosine and tryptophan biosynthesis; Novobiocin biosynthesis; beta-Alanine metabolism; Taurine and hypotaurine metabolism; Phosphonate and phosphinate metabolism; Selenocompound metabolism; Cyanoamino acid metabolism; D-Amino acid metabolism; Glutathione metabolism; Starch and sucrose metabolism; Other glycan degradation; Amino sugar and nucleotide sugar metabolism; Streptomycin biosynthesis; Polyketide sugar unit biosynthesis; Acarbose and validamycin biosynthesis; Lipopolysaccharide biosynthesis; O-Antigen nucleotide sugar biosynthesis; Exopolysaccharide biosynthesis; Peptidoglycan biosynthesis; Teichoic acid biosynthesis; Glycerolipid metabolism; Inositol phosphate metabolism; Glycerophospholipid metabolism; Sphingolipid metabolism; Pyruvate metabolism; Xylene degradation; Toluene degradation; Chloroalkane and chloroalkene degradation; Naphthalene degradation; Aminobenzoate degradation; Glyoxylate and dicarboxylate metabolism; Nitrotoluene degradation; Propanoate metabolism; Styrene degradation; Butanoate metabolism; C5-Branched dibasic acid metabolism; One carbon pool by folate; Methane metabolism; Carbon fixation by Calvin cycle; Other carbon fixation pathways; Thiamine metabolism; Riboflavin metabolism; Vitamin B6 metabolism; Nicotinate and nicotinamide metabolism; Pantothenate and CoA biosynthesis; Biotin metabolism; Lipoic acid metabolism; Folate biosynthesis; Porphyrin metabolism; Terpenoid backbone biosynthesis; Carotenoid biosynthesis; Pinene, camphor and geraniol degradation; Nitrogen metabolism; Sulfur metabolism; Caprolactam degradation; Degradation of flavonoids; Biosynthesis of various plant secondary metabolites; Biosynthesis of unsaturated fatty acids
